Reactions with no subsystem in [Clostridium] scindens ATCC 35704
Subsystem of Clostridium scindens ATCC 35704 (cgj-tang/MAMBO_MCMC_run), a genome-scale metabolic model of [Clostridium] scindens ATCC 35704. It holds 8 reactions and 7 genes.

1. O-Acetyl-L-homoserine acetate-lyase (AHSERL3), EC 2.5.1.49
   O-Acetyl-L-homoserine + Reduced thioredoxin + thiosulfate(2-) <=> acetate + H+ + L-homocysteine + Sulfite + Oxidized thioredoxin  (cytosol)
   Genes: 411468.9.peg.1064 or 411468.9.peg.1292

2. RE3351C
   5-Hydroxyisourate + H2O <=> (R)-Allantoin + CO2  (cytosol)

3. Stearoyl-glycerol-3-phosphate O-acyltransferase (SGAT)
   Glycerol 3-phosphate + Stearoyl-CoA (n-C18:0CoA) => 1-octadecanoyl-sn-glycerol 3-phosphate + CoA  (cytosol)
   Genes: 0000000.0.peg.1317 and 0000000.0.peg.1379

4. ATP:(R)-glycerate 3-phosphotransferase Glycine, serine and threonine metabolism EC:2.7.1.31 (r0339)
   ATP + D-glycerate => 3-Phospho-D-glycerate + ADP + H+  (cytosol)
   Genes: 0000000.0.peg.3396

5. Isocitrate:NADP+ oxidoreductase (decarboxylating) Citrate cycle (TCA cycle) EC:1.1.1.42 (r0422)
   Isocitrate + NADP+ <=> oxalatosuccinate(3-) + H+ + NADPH  (cytosol)
   Genes: 0000000.0.peg.1306

6. Oxalosuccinate:NADP+ oxidoreductase (decarboxylating) Citrate cycle (TCA cycle) EC:1.1.1.42 (r0082)
   oxalatosuccinate(3-) + H+ => 2-Oxoglutarate + CO2  (cytosol)
   Genes: 0000000.0.peg.1306

7. Formamidopyrimidine nucleoside triphosphate 7,8-8,9-dihydrolase Folate biosynthesis EC:3.5.4.16 (r0775)
   Formamidopyrimidine nucleoside triphosphate + H2O => 2,5-Diaminopyrimidine nucleoside triphosphate + Formate + H+  (cytosol)
   Genes: 0000000.0.peg.319

8. biomass0 (biomass472)
   0.020024 acyl carrier protein + 0.016391 Peptidoglycan polymer (n subunits) + 0.31096 L-alanine + 0.020024 S-Adenosyl-L-methionine + 0.22477 L-argininium(1+) + 0.17239 L-asparagine + 0.17239 L-aspartate(1-) + 40.0531 ATP + 0.020024 calcium(2+) + 0.020024 Chloride + 0.020024 CoA + 0.020024 Co2+ + 0.040362 CTP + 0.020024 Cu2+ + 0.066193 L-cysteine + 0.0098522 dATP + 0.0098522 dCTP + 0.0098522 dGTP + DNA replication + 0.0098522 dTTP + 0.020024 FAD + 0.020024 Fe2+ + 0.020024 Fe3+ + 0.30335 L-glutamine + 0.30335 L-glutamate(1-) + 0.47573 Glycine + 0.065512 GTP + 35.2379 H2O + 0.095242 L-histidine + 0.3143 L-isoleucine + 0.020024 potassium + 0.40383 L-leucine + 0.37621 L-lysinium(1+) + 0.13191 L-methionine + 0.020024 magnesium + 0.020024 Mn2+ + 0.020024 NAD+ + 0.020024 NADP+ + 0.20477 L-phenylalanine + 0.18715 L-proline + Protein biosynthesis + 0.020024 Pyridoxal 5'-phosphate + 0.020024 Riboflavin + RNA transcription + 0.25191 L-serine + 0.020024 sulfate + 0.016391 minor teichoic acid (acetylgalactosamine glucose phosphate, n=30) + 0.21715 L-threonine + 0.063336 L-tryptophan + 0.12905 L-tyrosine + 0.016391 Undecaprenyl diphosphate + 0.043607 UTP + 0.35763 L-valine + 0.020024 Zinc => 0.016391 Peptidoglycan polymer (n-1 subunits) + 40 ADP + 0.020024 apoprotein + Produced biomass + 40 H+ + 39.98 phosphate + 0.16341 Diphosphate  (cytosol)

Genes: 411468.9.peg.1064, 411468.9.peg.1292, 0000000.0.peg.1317, 0000000.0.peg.1379, 0000000.0.peg.1306, 0000000.0.peg.3396, 0000000.0.peg.319